One subsystem of SRR9205866.asm1 (Gibbons-Lab/2021_microbiome_course_data), a genome-scale metabolic model of an organism or community that the file does not name: 46 reactions and 18 genes.
The model file names no subsystems; reactions are grouped by the subsystem or pathway that their identifiers have in BiGG, VMH, KEGG or MetaCyc, so a group may be only a fragment of its pathway.

- AMP + Inorganic triphosphate <-> ADP + Diphosphate in the cytosol. Adenylate kinase (Inorganic triphosphate) (EC 2.7.4.3), encoded by k141_57_10.
- AMP + Inorganic triphosphate <-> ADP + Diphosphate in the cytosol. Adenylate kinase (Inorganic triphosphate), encoded by k141_57_10.
- 5-amino-1-(5-phospho-D-ribosyl)imidazole + ATP + Bicarbonate -> 5-amino-1-(5-phospho-D-ribosyl)imidazole-4-carboxylate + ADP + H+ + Phosphate in the cytosol. NCAIR synthetase and NCAIR mutase, encoded by k141_79_46.
- L-Aspartate + Carbamoyl phosphate -> N-Carbamoyl-L-aspartate + H+ + Phosphate in the cytosol. Aspartate carbamoyltransferase, encoded by k141_63_62.
- ATP + Pyridoxamine -> ADP + Pyridoxamine 5'-phosphate + H+ in the cytosol. ATP pyridoxal 5'-phosphotransferase, encoded by k141_28_170.
- Cytidine + DTTP <-> CMP + DTDP + H+ in the cytosol. DTTP cytidine 5'-phosphotransferase, encoded by k141_31_41.
- CMP + H2O + H+ -> Ammonium + UMP in the cytosol. CMP deaminase (EC 3.5.4.12), encoded by k141_114_242 or k141_59_228.
- ATP + Ammonium + UTP -> ADP + CTP + 2 H+ + Phosphate in the cytosol. CTP synthase  NH3 (EC 6.3.4.2), encoded by k141_63_47.
- ATP + Cytidine -> ADP + CMP + H+ in the cytosol. Cytidine kinase (ATP), encoded by k141_31_41.
- Cytidine + GTP -> CMP + GDP + H+ in the cytosol. Cytidine kinase (GTP), encoded by k141_31_41.
- Cytidine + DGTP <-> CMP + DGDP + H+ in the cytosol. Cytidylate kinase (dCMP,dGTP), encoded by k141_31_41.
- Cytidine + DATP -> CMP + DADP + H+ in the cytosol. DATP cytidine 5'-phosphotransferase, encoded by k141_31_41.
- DATP + Uridine -> DADP + UMP + H+ in the cytosol. DATP uridine 5'-phosphotransferase, encoded by k141_31_41.
- Cytidine + DCTP -> CMP + DCDP + H+ in the cytosol. DCTP cytidine 5'-phosphotransferase, encoded by k141_31_41.
- DGTP + Uridine -> DGDP + UMP + H+ in the cytosol. DGTP uridine 5'-phosphotransferase, encoded by k141_31_41.
- (S)-Dihydroorotate + NAD+ -> H+ + NADH + Orotate in the cytosol. Dihydoorotic acid dehydrogenase NAD, encoded by k141_63_93 and k141_63_94.
- ATP + Deoxyribose -> 2-Deoxy-D-ribose 5-phosphate + ADP + H+ in the cytosol. Deoxyribokinase, encoded by k141_104_95.
- DTTP + Uridine -> DTDP + UMP + H+ in the cytosol. DTTP uridine 5'-phosphotransferase, encoded by k141_31_41.
- Cytidine + DUTP -> CMP + DUDP + H+ in the cytosol. DUTP cytidine 5'-phosphotransferase, encoded by k141_31_41.
- DUTP + Uridine -> DUDP + UMP + H+ in the cytosol. DUTP uridine 5'-phosphotransferase, encoded by k141_31_41.
- ATP + L-Glutamate + TRNA (Glu) -> AMP + L-Glutamyl-tRNA(Glu) + Diphosphate in the cytosol. Glutamyl-tRNA synthetase, encoded by k141_60_11.
- 5-Methylcytosine + H2O + H+ -> Ammonium + Thymine in the cytosol. 5-Methylcytosine aminohydrolase (EC 3.5.4.1), encoded by k141_59_176.
- DITP(4-) + H2O -> DIMP C10H12N4O7P + Diphosphate + H+ in the cytosol. Nucleoside triphosphate pyrophosphorylase (ditp), encoded by k141_104_27.
- H2O + XTP -> Diphosphate + Xanthosine 5'-phosphate + H+ in the cytosol. Nucleoside triphosphate pyrophosphorylase (xtp), encoded by k141_104_27.
- DGTP + H2O -> DGMP + Diphosphate + H+ in the cytosol. Nucleoside triphosphate pyrophosphorylase (dgtp), encoded by k141_104_27.
- GTP + H2O -> GMP + Diphosphate + H+ in the cytosol. Nucleoside triphosphate pyrophosphorylase (gtp), encoded by k141_104_27.
- H2O + UTP -> Diphosphate + UMP + H+ in the cytosol. Nucleoside triphosphate pyrophosphorylase (utp), encoded by k141_104_27.
- H2O + ITP -> IMP + Diphosphate + H+ in the cytosol. Nucleoside triphosphate pyrophosphorylase (itp), encoded by k141_104_27.
- Adenosine + Phosphate <-> Adenine + Alpha-D-Ribose 1-phosphate in the cytosol. Purine-nucleoside phosphorylase (Adenosine), encoded by k141_68_89.
- Deoxyadenosine + Phosphate <-> 2-Deoxy-D-ribose 1-phosphate + Adenine in the cytosol. Purine-nucleoside phosphorylase (Deoxyadenosine), encoded by k141_68_89.
- Deoxyuridine + Phosphate <-> 2-Deoxy-D-ribose 1-phosphate + Uracil in the cytosol. Deoxyuridine phosphorylase, encoded by k141_68_89.
- Deoxyguanosine + Phosphate <-> 2-Deoxy-D-ribose 1-phosphate + Guanine in the cytosol. Purine-nucleoside phosphorylase (Deoxyguanosine), encoded by k141_68_89.
- Deoxyinosine + Phosphate <-> 2-Deoxy-D-ribose 1-phosphate + Hypoxanthine in the cytosol. Purine-nucleoside phosphorylase (Deoxyinosine), encoded by k141_68_89.
- Inosine + Phosphate <-> Hypoxanthine + Alpha-D-Ribose 1-phosphate in the cytosol. Purine-nucleoside phosphorylase (Inosine), encoded by k141_68_89.
- Phosphate + Xanthosine <-> Alpha-D-Ribose 1-phosphate + Xanthine in the cytosol. Purine-nucleoside phosphorylase (Xanthosine), encoded by k141_68_89.
- Guanosine + Phosphate -> Guanine + Alpha-D-Ribose 1-phosphate in the cytosol. Purine-nucleoside phosphorylase (Guanosine), encoded by k141_68_89.
- ATP + Thymidine -> ADP + DTMP + H+ in the cytosol. Thymidine kinase (ATP:thymidine), encoded by k141_59_138.
- Cytidine + UTP -> CMP + UDP + H+ in the cytosol. UTP cytidine 5'-phosphotransferase, encoded by k141_31_41.
- DCTP + Uridine -> DCDP + UMP + H+ in the cytosol. DCTP uridine 5'-phosphotransferase, encoded by k141_31_41.
- Uridine + UTP -> UDP + UMP + H+ in the cytosol. UTP uridine 5'-phosphotransferase, encoded by k141_31_41.
- ATP + Uridine -> ADP + UMP + H+ in the cytosol. Uridine kinase (ATP:Uridine), encoded by k141_31_41.
- GTP + Uridine -> GDP + UMP + H+ in the cytosol. Uridine kinase (GTP:Uridine), encoded by k141_31_41.
- ITP + Uridine -> IDP + UMP + H+ in the cytosol. Uridine kinase (ITP:Uridine), encoded by k141_31_41.
- Cytidine + ITP -> CMP + IDP + H+ in the cytosol. ITP cytidine 5'-phosphotransferase, encoded by k141_59_238.
- ATP + Deoxyuridine -> ADP + DUMP + H+ in the cytosol. Deoxyuridine kinase (ATP:Deoxyuridine), encoded by k141_59_138.
- DUMP + H2O -> Deoxyuridine + Phosphate in the cytosol. 5'-nucleotidase (dUMP), encoded by k141_44_27 or k141_59_138.

Subsystem: Nucleotide Metabolism